filtered-Reactions.tbl (DriesClose/Validation-PaRMMoSaHN): L-lysine biosynthesis I
Organism: an organism or community that the file does not name
7 reactions and 9 genes.

- ATP + L-Aspartate ⇌ ADP + 4-Phospho-L-aspartate in the cytosol. ATP:L-aspartate 4-phosphotransferase (EC 2.7.2.4), encoded by KMAKEL_11755. KEGG R00480; MetaNetX MNXR96085.
- Phosphate + NADP + L-Aspartate4-semialdehyde ⇌ H+ + NADPH + 4-Phospho-L-aspartate in the cytosol. L-Aspartate-4-semialdehyde:NADP+ oxidoreductase (phosphorylating) (EC 1.2.1.11), encoded by KMAKEL_01320. KEGG R02291; MetaNetX MNXR96039.
- Pyruvate + L-Aspartate4-semialdehyde → H+ + H2O + (2S,4S)-4-Hydroxy-2,3,4,5-tetrahydrodipicolinate in the cytosol. L-Aspartate-4-semialdehyde hydro-lyase (adding pyruvate and cyclizing) (EC 4.3.3.7, 4.2.1.52), encoded by KMAKEL_11685.
- H+ + NADH + (2S,4S)-4-Hydroxy-2,3,4,5-tetrahydrodipicolinate → H2O + NAD + tetrahydrodipicolinate in the cytosol. 2,3,4,5-Tetrahydrodipicolinate:NAD+ oxidoreductase (EC 1.17.1.8, 1.3.1.26), encoded by KMAKEL_11690.
- H+ + NADPH + (2S,4S)-4-Hydroxy-2,3,4,5-tetrahydrodipicolinate → H2O + NADP + tetrahydrodipicolinate in the cytosol. 2,3,4,5-Tetrahydrodipicolinate:NADP+ oxidoreductase (EC 1.17.1.8, 1.3.1.26), encoded by KMAKEL_11690.
- LL-2,6-Diaminopimelate ⇌ meso-2,6-Diaminopimelate in the cytosol. LL-2,6-Diaminoheptanedioate 2-epimerase (EC 5.1.1.7), encoded by KMAKEL_05115 or KMAKEL_11735 or KMAKEL_12710. KEGG R02735; MetaNetX MNXR97143.
- 2-Oxoglutarate + N-Succinyl-L-2,6-diaminopimelate ⇌ L-Glutamate + N-Succinyl-L-2-amino-6-oxopimelate in the cytosol. N-Succinyl-L-2,6-diaminoheptanedioate:2-oxoglutarate amino-transferase (EC 2.6.1.17), encoded by KMAKEL_05580 or KMAKEL_13670. KEGG R04475; MetaNetX MNXR104301.

Genes: KMAKEL_11755, KMAKEL_01320, KMAKEL_11685, KMAKEL_05115, KMAKEL_11735, KMAKEL_12710, KMAKEL_11690, KMAKEL_05580, KMAKEL_13670